bin8.mdl (vicru93/Community-scale-metabolic-modelling-in-AD): Transport, Outer Membrane Porin
Organism: an organism or community that the file does not name
3 reactions.
The model file names no subsystems; reactions are grouped by the subsystem or pathway that their identifiers have in BiGG, VMH, KEGG or MetaCyc, so a group may be only a fragment of its pathway.

- H2O [extracellular space] ⇌ H2O [cytosol]. H2Ot5, no gene assigned.
- Ethanol [cytosol] ⇌ Ethanol [extracellular space]. ethanol transport via diffusion (extracellular to periplasm), no gene assigned.
- H2S2O3 [cytosol] ⇌ H2S2O3 [extracellular space]. thiosulfate transport via diffusion (extracellular to periplasm), no gene assigned.